Ubiquinone and other terpenoid-quinone biosynthesis in Staphylococcus aureus M0562
Subsystem of AGORA2 Staphylococcus aureus M0562, a genome-scale metabolic model of Staphylococcus aureus M0562, version 2.01. It holds 24 reactions and 12 genes.

- 4-hydroxybenzoate + all-trans-Octaprenyl diphosphate -> 3-Octaprenyl-4-hydroxybenzoate + Diphosphate in the cytosol. Hydroxybenzoate octaprenyltransferase (EC 2.5.1.39), no gene assigned.
- 3-Octaprenyl-4-hydroxybenzoate + H+ -> 2-Octaprenylphenol + CO2 in the cytosol. Octaprenyl-hydroxybenzoate decarboxylase (EC 4.1.1.-), no gene assigned.
- 2-Octaprenylphenol + 2 ATP + 3 H2O + NAD+ -> 2-Octaprenyl-6-hydroxyphenol + 2 ADP + 3 H+ + NADH + 2 phosphate in the cytosol. 2-Octaprenylphenol hydroxylase (anaerobic), no gene assigned.
- 2-Octaprenyl-6-hydroxyphenol + S-Adenosyl-L-methionine -> 2-Octaprenyl-6-methoxyphenol + S-Adenosyl-L-homocysteine + H+ in the cytosol. 2-octaprenyl-6-hydroxyphenol methylase (EC 2.1.1.222, 2.1.1.64), no gene assigned.
- 2-Octaprenyl-6-methoxyphenol + 2 ATP + 3 H2O + NAD+ -> 2-Octaprenyl-6-methoxy-1,4-benzoquinol + 2 ADP + 3 H+ + NADH + 2 phosphate in the cytosol. 2-octaprenyl-6-methoxyphenol hydroxylase (anaerobic) (EC 1.14.13.-), no gene assigned.
- 2-Octaprenyl-6-methoxy-1,4-benzoquinol + S-Adenosyl-L-methionine -> 2-Octaprenyl-3-methyl-6-methoxy- 1,4-benzoquinol + S-Adenosyl-L-homocysteine + H+ in the cytosol. 2-Octaprenyl-6-methoxy-benzoquinol methylase (EC 2.1.1.201), no gene assigned.
- 2-Octaprenyl-3-methyl-6-methoxy- 1,4-benzoquinol + 2 ATP + 3 H2O + NAD+ -> 2-Octaprenyl-3-methyl-5-hydroxy-6-methoxy-1,4-benzoquinol + 2 ADP + 3 H+ + NADH + 2 phosphate in the cytosol. 2-Octaprenyl-3-methyl-6-methoxy-1,4-benzoquinol hydroxylase (anaerobic) (EC 1.14.13.-), no gene assigned.
- 2-Octaprenyl-3-methyl-5-hydroxy-6-methoxy-1,4-benzoquinol + S-Adenosyl-L-methionine -> S-Adenosyl-L-homocysteine + H+ + Ubiquinol-8 in the cytosol. 3-Dimethylubiquinonol 3-methyltransferase (EC 2.1.1.64), no gene assigned.
- S-Adenosyl-L-homocysteine + Menaquinol 7 + NADP+ -> 2-Demethylmenaquinone 7 + S-Adenosyl-L-methionine + NADPH in the cytosol. S-adenosylmethione,2-demthylmenaquinone methyltransferase (menaquinone 7), no gene assigned.
- 2-Demethylmenaquinone 7 + CO2 + NADH + Diphosphate -> 1,4-Dihydroxy-2-naphthoate + all-trans-Heptaprenyl diphosphate + NAD+ in the cytosol. 1,4-dihydroxy-2-naphthoate polyprenyltransferase (EC 2.5.1.74), no gene assigned.
- 1,4-Dihydroxy-2-naphthoate + all-trans-Octaprenyl diphosphate -> 2-Demethylmenaquinone 8 + CO2 + H+ + Diphosphate in the cytosol. 1,4-dihydroxy-2-naphthoate octaprenyltransferase, encoded by 1158535.3.946.peg.
- 2-Demethylmenaquinone 8 + S-Adenosyl-L-methionine <-> S-Adenosyl-L-homocysteine + H+ + Menaquinone 8 in the cytosol. S-adenosylmethione:2-demthylmenaquinone methyltransferase (menaquinone 8), encoded by 1158535.3.214.peg or 1158535.3.1377.peg.
- 1,4-Dihydroxy-2-naphthoate + H+ + all-trans-Octaprenyl diphosphate -> 2-Demethylmenaquinol 8 + CO2 + Diphosphate in the cytosol. 1,4-dihydroxy-2-naphthoate octaprenyltransferase (EC 2.5.1.74), no gene assigned.
- 2-Demethylmenaquinol 8 + S-Adenosyl-L-methionine -> S-Adenosyl-L-homocysteine + H+ + Menaquinol 8 in the cytosol. S-adenosylmethione:2-demthylmenaquinole methyltransferase (menaquinone 8) (EC 2.1.1.163), no gene assigned.
- 2-Oxoglutarate + H+ + Isochorismate <-> 2-Succinyl-6-hydroxy-2,4-cyclohexadiene-1-carboxylate + CO2 + Pyruvate in the cytosol. 2 succinyl 6 hydroxy 2 4 cyclohexadiene 1 carboxylate synthase (EC 4.2.99.20, 2.2.1.9), no gene assigned.
- 2-Succinyl-6-hydroxy-2,4-cyclohexadiene-1-carboxylate -> H2O + o-Succinylbenzoate in the cytosol. O-succinylbenzoate-CoA synthase (EC 4.2.1.-), encoded by 1158535.3.1697.peg.
- ATP + CoA + o-Succinylbenzoate -> AMP + Diphosphate + O-Succinylbenzoyl-CoA in the cytosol. o-succinylbenzoate-CoA ligase (EC 6.2.1.26), encoded by 1158535.3.1698.peg.
- H+ + O-Succinylbenzoyl-CoA -> 1,4-Dihydroxy-2-naphthoyl-CoA + H2O in the cytosol. 1,4-dihydroxy-2-naphthoyl-CoA synthase, encoded by UII_RS08830.
- 1,4-Dihydroxy-2-naphthoyl-CoA + H2O -> CoA + 1,4-Dihydroxy-2-naphthoate + H+ in the cytosol. 1,4-dihydroxy-2-naphthoyl-CoA hydrolase, encoded by 1158535.3.851.peg.
- O-Succinylbenzoyl-CoA -> CoA + 1,4-Dihydroxy-2-naphthoate in the cytosol. naphthoate synthase (EC 4.1.3.36), encoded by 1158535.3.950.peg.
- 4-hydroxybenzoate + Pyruvate <-> chorismate in the cytosol. 4-hydroxybenzoate:pyruvate ligase, reversible, no gene assigned.
- chorismate <-> Isochorismate in the cytosol. isochorismate synthase (EC 5.4.99.6), encoded by 1158535.3.947.peg.
- 2-Oxoglutarate + H+ + Isochorismate -> 2-Succinyl-5-enolpyruvyl-6-hydroxy-3-cyclohexene-1-carboxylate + CO2 in the cytosol. 2-succinyl-5-enolpyruvyl-6-hydroxy-3-cyclohexene-1-carboxylic-acid synthase (EC 2.2.1.9), encoded by 1158535.3.948.peg.
- 2-Succinyl-5-enolpyruvyl-6-hydroxy-3-cyclohexene-1-carboxylate -> 2-Succinyl-6-hydroxy-2,4-cyclohexadiene-1-carboxylate + Pyruvate in the cytosol. 2-succinyl-6-hydroxy-2,4-cyclohexadiene-1-carboxylate synthase (EC 4.2.99.20), encoded by 1158535.3.949.peg or 1158535.3.1239.peg.